Path2Models BMID000000141601: Phenylalanine, tyrosine and tryptophan biosynthesis
Organism: Fluviicola taffensis (strain DSM 16823 / RW262 / RW262)
19 reactions and 24 genes.
The model assigns no subsystems; reactions are grouped by the KEGG pathway of their KEGG reaction, so a group may be only a fragment of its pathway. Arrows are two-way because the pipeline did not curate directions.

- 2-oxoglutarate + L-tyrosine zwitterion <=> 3-(4-hydroxyphenyl)pyruvate + L-glutamate in the intracellular. L-tyrosine:2-oxoglutarate aminotransferase (EC 2.6.1.1, 2.6.1.5, 2.6.1.57, 2.6.1.9), encoded by Fluta_0625 or Fluta_2362 or Fluta_3931.
- H(+) + H2O + dioxygen + L-tyrosine zwitterion <=> H(+) + NH4(+) + 3-(4-hydroxyphenyl)pyruvate + hydrogen peroxide in the intracellular. L-Tyrosine:oxygen oxidoreductase (deaminating) (EC 1.4.3.2), encoded by Fluta_0625 or Fluta_2362 or Fluta_3931.
- pyruvate + L-tyrosine zwitterion <=> 3-(4-hydroxyphenyl)pyruvate + L-alanine zwitterion in the intracellular. L-tyrosine:pyruvate aminotransferase (EC 2.6.1.58), encoded by Fluta_0625 or Fluta_2362 or Fluta_3931.
- pyruvate + L-phenylalanine <=> keto-phenylpyruvate + L-alanine zwitterion in the intracellular. L-phenylalanine:pyruvate aminotransferase (EC 2.6.1.58), encoded by Fluta_0625 or Fluta_2362 or Fluta_3931.
- 2-oxoglutarate + L-phenylalanine <=> keto-phenylpyruvate + L-glutamate in the intracellular. L-Phenylalanine:2-oxoglutarate aminotransferase (EC 2.6.1.1, 2.6.1.24, 2.6.1.42, 2.6.1.5, 2.6.1.57, 2.6.1.58, 2.6.1.60, 2.6.1.7, 2.6.1.9), encoded by Fluta_0625 or Fluta_2362 or Fluta_3931 or MetaCyc_GHMH_639_MONOMER or MetaCyc_GHMH_2394_MONOMER or MetaCyc_GHMH_3981_MONOMER.
- H(+) + anthranilate + pyruvate + L-glutamate <=> chorismate(2-) + L-glutamine zwitterion in the intracellular. Chorismate pyruvate-lyase (amino-accepting) (EC 4.1.3.27), encoded by Fluta_2654 or MetaCyc_GHMH_2697_MONOMER.
- chorismate(2-) + phosphate <=> 5-O-(1-carboxylatovinyl)-3-phosphonatoshikimate in the intracellular. 5-O-(1-Carboxyvinyl)-3-phosphoshikimate phosphate-lyase (chorismate-forming) (EC 4.2.3.5), encoded by Fluta_4064 or MetaCyc_GHMH_4114_MONOMER.
- 3-phosphoshikimate + phosphoenolpyruvate <=> 5-O-(1-carboxylatovinyl)-3-phosphonatoshikimate + phosphate in the intracellular. Phosphoenolpyruvate:3-phosphoshikimate 5-O-(1-carboxyvinyl)-transferase (EC 2.5.1.19), encoded by Fluta_2332 or MetaCyc_GHMH_2364_MONOMER.
- H(+) + anthranilate + H2O + pyruvate <=> NH4(+) + chorismate(2-) in the intracellular. chorismate pyruvate-lyase (amino-accepting; anthranilate-forming) (EC 4.1.3.27), encoded by Fluta_2654.
- chorismate(2-) <=> prephenate in the intracellular. Chorismate pyruvatemutase (EC 5.4.99.5), encoded by Fluta_2331 or MetaCyc_GHMH_2363_MONOMER.
- H2O + NAD(+) + L-phenylalanine <=> H(+) + NADH(2-) + NH4(+) + keto-phenylpyruvate in the intracellular. L-phenylalanine:NAD+ oxidoreductase (deaminating) (EC 1.4.1.20, 1.4.1.9), encoded by Fluta_0625 or Fluta_2362 or Fluta_3931.
- H(+) + NADH(2-) + 3-Dehydroshikimate <=> shikimate + NAD(+) in the intracellular. shikimate:NAD+ 3-oxidoreductase (EC 1.1.1.-, 1.1.1.25, 1.1.1.282), encoded by Fluta_0192.
- H(+) + 3-phosphoshikimate + ADP <=> ATP + shikimate in the intracellular. ATP:shikimate 3-phosphotransferase (EC 2.7.1.71), encoded by Fluta_3138 or MetaCyc_GHMH_3182_MONOMER.
- H(+) + NADPH + 3-Dehydroshikimate <=> NADP(+) + shikimate in the intracellular. Shikimate:NADP+ 3-oxidoreductase (EC 1.1.1.25, 1.1.1.282), encoded by Fluta_0192 or MetaCyc_GHMH_195_MONOMER.
- 3-Dehydroshikimate + pyrroloquinoline quinol(3-) <=> pyrroloquinoline quinone + shikimate in the intracellular. Shikimate:pyrroloquinoline-quinone 3-oxidoreductase (EC 1.1.5.8, 1.1.99.25), encoded by Fluta_0192.
- H2O + dioxygen + L-phenylalanine <=> NH4(+) + keto-phenylpyruvate + hydrogen peroxide in the intracellular. L-Phenylalanine:oxygen oxidoreductase (deaminating) (EC 1.4.3.2), encoded by Fluta_0625 or Fluta_2362 or Fluta_3931.
- H2O + D-erythrose 4-phosphate(2-) + phosphoenolpyruvate <=> 7-phospho-2-dehydro-3-deoxy-D-arabino-heptonate + phosphate in the intracellular. Phosphoenolpyruvate:D-erythrose-4-phosphate C-(1-carboxyvinyl)transferase (phosphate hydrolysing, 2-carboxy-2-oxoethyl-forming) (EC 2.5.1.54, 4.1.2.15), encoded by Fluta_3618 or MetaCyc_GHMH_3667_MONOMER.
- (-)-3-dehydroquinate + phosphate <=> 7-phospho-2-dehydro-3-deoxy-D-arabino-heptonate in the intracellular. 2-Dehydro-3-deoxy-D-arabino-heptonate 7-phosphate phosphate-lyase (cyclyzing) (EC 4.2.3.4, 4.6.1.3), encoded by Fluta_2928 or MetaCyc_GHMH_2971_MONOMER.
- H2O + 3-Dehydroshikimate <=> (-)-3-dehydroquinate in the intracellular. 3-Dehydroquinate hydro-lyase (EC 4.2.1.10), encoded by Fluta_0643 or MetaCyc_GHMH_658_MONOMER.